A KEGG organism pathway
Organism: Phodopus roborovskii (desert hamster) (Eukaryotes > Animals > Mammals > Rodents) (part 3 of 3)
The steps and any description are KEGG's general ones. This genome's genes are matched to them by orthology.

[Further reactions]
* N6-(L-1,3-Dicarboxypropyl)-L-lysine <=> L-Lysine. N6-(L-1,3-Dicarboxypropyl)-L-lysine + NADP+ + H2O <=> L-Lysine + 2-Oxoglutarate + NADPH + H+ (R00716, EC 1.5.1.8). Catalysed by alpha-aminoadipic semialdehyde synthase: Aass.
* L-2-Aminoadipate <=> L-2-Aminoadipate 6-semialdehyde. L-2-Aminoadipate 6-semialdehyde + NAD+ + H2O <=> L-2-Aminoadipate + NADH + H+ (R03102, EC 1.2.1.31). Catalysed by aldehyde dehydrogenase family 7 member A1: Aldh7a1.
* L-2-Aminoadipate <=> L-2-Aminoadipate 6-semialdehyde. L-2-Aminoadipate 6-semialdehyde + NADP+ + H2O <=> L-2-Aminoadipate + NADPH + H+ (R03103, EC 1.2.1.31). Catalysed by aldehyde dehydrogenase family 7 member A1: Aldh7a1.
* Cephalosporin C <=> (7R)-7-(5-Carboxy-5-oxopentanoyl)aminocephalosporinate. Cephalosporin C + H2O + Oxygen <=> (7R)-7-(5-Carboxy-5-oxopentanoyl)aminocephalosporinate + Ammonia + Hydrogen peroxide (R07400, EC 1.4.3.3). Catalysed by D-amino-acid oxidase: Dao (127216102).
* S-Adenosyl-L-methionine <=> S-Adenosylmethioninamine. S-Adenosyl-L-methionine + H+ <=> S-Adenosylmethioninamine + CO2 (R00178, EC 4.1.1.50). Catalysed by S-adenosylmethionine decarboxylase: Amd1 (127215158), 127215251.
* L-Arginine <=> Urea + L-Ornithine. L-Arginine + H2O <=> L-Ornithine + Urea (R00551, EC 3.5.3.1). Catalysed by arginase: Arg1 (127215074), Arg2 (127230897).
* L-Arginine <=> L-Citrulline. 2 L-Arginine + 4 Oxygen + 3 NADPH + 3 H+ <=> 2 Nitric oxide + 2 L-Citrulline + 3 NADP+ + 4 H2O (R00557, EC 1.14.13.39). Catalysed by nitric-oxide synthase, brain: Nos1 (127216013); nitric-oxide synthase, inducible: Nos2 (127218827); nitric-oxide synthase, endothelial: Nos3 (127235683).
* L-Arginine <=> Agmatine. L-Arginine <=> Agmatine + CO2 (R00566, EC 4.1.1.19). Catalysed by arginine decarboxylase: Azin2 (127225391).
* Propanoyl-CoA <=> (S)-Methylmalonyl-CoA. ATP + Propanoyl-CoA + HCO3- <=> ADP + Orthophosphate + (S)-Methylmalonyl-CoA (R01859, EC 6.4.1.3). Catalysed by propionyl-CoA carboxylase alpha subunit: Pcca (127230086); propionyl-CoA carboxylase beta subunit: Pccb (127237878).
* Isocitrate <=> 2-Oxoglutarate. Isocitrate + NAD+ <=> 2-Oxoglutarate + CO2 + NADH + H+ (R00709, EC 1.1.1.41). Catalysed by isocitrate dehydrogenase (NAD+): Idh3g (127217342), Idh3b (127221451), Idh3a (127231760).
* Isocitrate <=> Oxalosuccinate. Isocitrate + NADP+ <=> Oxalosuccinate + NADPH + H+ (R01899, EC 1.1.1.42). Catalysed by isocitrate dehydrogenase: Idh1 (127226387), Idh2 (127238160).
* Oxalosuccinate <=> 2-Oxoglutarate. Oxalosuccinate <=> 2-Oxoglutarate + CO2 (R00268, EC 1.1.1.42). Catalysed by isocitrate dehydrogenase: Idh1, Idh2.
* (S)-Malate <=> Fumarate. (S)-Malate <=> Fumarate + H2O (R01082, EC 4.2.1.2). Catalysed by fumarate hydratase, class II: Fh (127223655).
* D-Glucose 1-phosphate <=> alpha-D-Glucose 6-phosphate (R00959, EC 5.4.2.2). Catalysed by phosphoglucomutase: Pgm1 (127224974), 127230735; phosphoglucomutase / phosphopentomutase: Pgm2 (127213567).
* alpha-D-Glucose 6-phosphate <=> beta-D-Glucose 6-phosphate (R02739, EC 5.3.1.9). Catalysed by glucose-6-phosphate isomerase: Gpi (127238636).
* beta-D-Glucose 6-phosphate <=> D-Glucono-1,5-lactone 6-phosphate. beta-D-Glucose 6-phosphate + NADP+ <=> D-Glucono-1,5-lactone 6-phosphate + NADPH + H+ (R02736, EC 1.1.1.363, 1.1.1.49). Catalysed by glucose-6-phosphate 1-dehydrogenase: 127216439, G6pd (127217357); hexose-6-phosphate dehydrogenase: H6pd (127213403).
* D-Glucono-1,5-lactone 6-phosphate <=> 6-Phospho-D-gluconate. D-Glucono-1,5-lactone 6-phosphate + H2O <=> 6-Phospho-D-gluconate (R02035, EC 3.1.1.31). Catalysed by 6-phosphogluconolactonase: Pgls (127217229); hexose-6-phosphate dehydrogenase: H6pd.
* 6-Phospho-D-gluconate <=> D-Ribulose 5-phosphate. 6-Phospho-D-gluconate + NADP+ <=> D-Ribulose 5-phosphate + CO2 + NADPH + H+ (R01528, EC 1.1.1.44). Catalysed by 6-phosphogluconate dehydrogenase: Pgd (127213549).
* 6-Phospho-D-gluconate <=> D-Ribulose 5-phosphate. 6-Phospho-D-gluconate + NAD+ <=> D-Ribulose 5-phosphate + CO2 + NADH + H+ (R10221, EC 1.1.1.343). Catalysed by 6-phosphogluconate dehydrogenase: Pgd.
* beta-D-Glucose 6-phosphate <=> D-Glucono-1,5-lactone 6-phosphate. beta-D-Glucose 6-phosphate + NAD+ <=> D-Glucono-1,5-lactone 6-phosphate + NADH + H+ (R10907, EC 1.1.1.363). Catalysed by glucose-6-phosphate 1-dehydrogenase: 127216439, G6pd.
* alpha-D-Glucose 6-phosphate <=> beta-D-Fructose 6-phosphate (R02740, EC 5.3.1.9). Catalysed by glucose-6-phosphate isomerase: Gpi.
* alpha-D-Glucose 6-phosphate <=> D-Fructose 6-phosphate (R13199, EC 5.3.1.9). Catalysed by glucose-6-phosphate isomerase: Gpi.
* D-Glucose 1-phosphate <=> D-Glucose 6-phosphate (R08639, EC 5.4.2.2). Catalysed by phosphoglucomutase: Pgm1, 127230735.
* D-Glucose 6-phosphate <=> D-Glucose. ATP + D-Glucose <=> ADP + D-Glucose 6-phosphate (R00299, EC 2.7.1.1, 2.7.1.2). Catalysed by hexokinase: Hk1 (127224002), Hkdc1 (127224033), Hk3 (127229204), Hk2 (127235467); glucokinase: Gck (127233921).
* D-Glucono-1,5-lactone <=> D-Gluconic acid. D-Glucono-1,5-lactone + H2O <=> D-Gluconic acid (R01519, EC 3.1.1.17). Catalysed by gluconolactonase: Rgn (127234366).
* D-Gluconic acid <=> 6-Phospho-D-gluconate. ATP + D-Gluconic acid <=> ADP + 6-Phospho-D-gluconate (R01737, EC 2.7.1.12). Catalysed by gluconokinase: Idnk (127229162).
* D-Glucose 6-phosphate <=> D-Glucose. D-Glucose 6-phosphate + H2O <=> D-Glucose + Orthophosphate (R00303, EC 3.1.3.9). Catalysed by glucose-6-phosphatase: G6pc1 (127216693), G6pc3 (127217401), G6pc2 (127221880).
* D-Glucose 6-phosphate <=> D-Fructose 6-phosphate (R00771, EC 5.3.1.9). Catalysed by glucose-6-phosphate isomerase: Gpi.
* D-Glucose 6-phosphate <=> 1D-myo-Inositol 3-phosphate (R07324, EC 5.5.1.4). Catalysed by myo-inositol-1-phosphate synthase: Isyna1 (127217200).
* 1D-myo-Inositol 3-phosphate <=> myo-Inositol. 1D-myo-Inositol 3-phosphate + H2O <=> myo-Inositol + Orthophosphate (R01187, EC 3.1.3.25). Catalysed by myo-inositol-1(or 4)-monophosphatase: 127226282, Impa1 (127231258), Impa2 (127234086).
* Starch <=> D-Glucose 1-phosphate. Starch + Orthophosphate <=> Amylose + D-Glucose 1-phosphate (R02111, EC 2.4.1.1). Catalysed by glycogen phosphorylase: Pygm (127228731), Pygb (127228866), Pygl (127230657); glycogen debranching enzyme: Agl (127223100).
* Starch <=> Maltose + Dextrin. Starch <=> Dextrin + Maltose (R02112, EC 3.2.1.1). Catalysed by alpha-amylase: 127223122, 127223123, 127223124.
* Maltodextrin <=> Maltose. Maltodextrin + H2O <=> Maltose (R11262, EC 3.2.1.1). Catalysed by alpha-amylase: 127223122, 127223123, 127223124.
* alpha,alpha-Trehalose <=> D-Glucose. alpha,alpha-Trehalose + H2O <=> 2 D-Glucose (R00010, EC 3.2.1.28). Catalysed by alpha,alpha-trehalase: Treh (127231621).
* Succinate <=> Succinyl-CoA. GTP + Succinate + CoA <=> GDP + Orthophosphate + Succinyl-CoA (R00432, EC 6.2.1.4). Catalysed by succinyl-CoA synthetase alpha subunit: Suclg1 (127235591); succinyl-CoA synthetase beta subunit: Sucla2 (127230184), Suclg2 (127235945).
* Succinate <=> Succinyl-CoA. ITP + Succinate + CoA <=> IDP + Orthophosphate + Succinyl-CoA (R00727, EC 6.2.1.4). Catalysed by succinyl-CoA synthetase alpha subunit: Suclg1; succinyl-CoA synthetase beta subunit: Sucla2, Suclg2.
* Succinate <=> Fumarate. Quinone + Succinate <=> Hydroquinone + Fumarate (R02164, EC 1.3.5.1). Catalysed by succinate dehydrogenase (ubiquinone) flavoprotein subunit: Sdha (127220879); succinate dehydrogenase (ubiquinone) iron-sulfur subunit: Sdhb (127213191), 127214858, 127234957; succinate dehydrogenase (ubiquinone) cytochrome b560 subunit: Sdhc (127223562); succinate dehydrogenase (ubiquinone) membrane anchor subunit: 127222110, Sdhd (127231714).
* L-Threonine <=> Glycine. L-Threonine <=> Glycine + Acetaldehyde (R00751, EC 4.1.2.48). Catalysed by threonine aldolase: 127219859.
* L-Threonine <=> 2-Oxobutanoate. L-Threonine <=> 2-Oxobutanoate + Ammonia (R00996, EC 4.3.1.19). Catalysed by L-serine/L-threonine ammonia-lyase: Sdsl, Sds.
* Fe-coproporphyrin III <=> Coproporphyrin III. Fe-coproporphyrin III + 2 H+ <=> Coproporphyrin III + Fe2+ (R11329, EC 4.99.1.9). Catalysed by protoporphyrin/coproporphyrin ferrochelatase: Fech.
* Aminofructose 6-phosphate <=> Iminoerythrose 4-phosphate. Aminofructose 6-phosphate + D-Ribose 5-phosphate <=> Iminoerythrose 4-phosphate + Sedoheptulose 7-phosphate (R06590, EC 2.2.1.1). Catalysed by transketolase: Tktl2, Tkt.
* Cadaverine <=> 5-Aminopentanal. Cadaverine + H2O + Oxygen <=> 5-Aminopentanal + Ammonia + Hydrogen peroxide (R06740, EC 1.4.3.21). Catalysed by primary-amine oxidase: Aoc2, Aoc3.
* AMP <=> ADP. ADP + H2O <=> AMP + Orthophosphate (R00122, EC 3.6.1.5). Catalysed by apyrase: Entpd3, Entpd8, Entpd1.
* AMP <=> ADP. ATP + AMP <=> 2 ADP (R00127, EC 2.7.4.3). Catalysed by adenylate kinase: 127216794, Ak8 (127222679), Ak1 (127222776), Ak4 (127224984), Ak2 (127225392), 127227951, Ak7 (127231123); adenylate/nucleoside-diphosphate kinase: Ak9.
* AMP <=> IMP. AMP + H2O <=> IMP + Ammonia (R00181, EC 3.5.4.6). Catalysed by AMP deaminase: Ampd2 (127216865), 127219691, Ampd3 (127228195), Ampd1 (127232821).
* IMP <=> 1-(5'-Phosphoribosyl)-5-formamido-4-imidazolecarboxamide. IMP + H2O <=> 1-(5'-Phosphoribosyl)-5-formamido-4-imidazolecarboxamide (R01127, EC 3.5.4.10). Catalysed by phosphoribosylaminoimidazolecarboxamide formyltransferase / IMP cyclohydrolase: Atic (127226412).
* IMP <=> Xanthosine 5'-phosphate. IMP + NAD+ + H2O <=> Xanthosine 5'-phosphate + NADH + H+ (R01130, EC 1.1.1.205). Catalysed by IMP dehydrogenase: Impdh1 (127215380), Impdh2 (127236370).
* Xanthosine 5'-phosphate <=> Xanthine. Xanthosine 5'-phosphate + Diphosphate <=> Xanthine + 5-Phospho-alpha-D-ribose 1-diphosphate (R02142, EC 2.4.2.8). Catalysed by hypoxanthine phosphoribosyltransferase: Hprt1 (127217618).
* Xanthosine 5'-phosphate <=> Xanthosine. Xanthosine 5'-phosphate + H2O <=> Xanthosine + Orthophosphate (R02719, EC 3.1.3.5). Catalysed by 5'-nucleotidase: Nt5c (127219112), Nt5m (127219216), Nt5c1b (127220008), 127221040, Nt5c1a (127225310), Nt5c2 (127233507); 5'-nucleotidase: Nt5e (127238830).
* Xanthosine <=> Xanthine. Xanthosine + Orthophosphate <=> Xanthine + alpha-D-Ribose 1-phosphate (R02297, EC 2.4.2.1). Catalysed by purine-nucleoside phosphorylase: Pnp (127216191).
* AMP <=> ADP. Nucleoside triphosphate + AMP <=> NDP + ADP (R00333, EC 2.7.4.10). Catalysed by nucleoside-triphosphate--adenylate kinase: Ak3 (127233474).
* L-Asparagine <=> L-Aspartate. L-Asparagine + H2O <=> L-Aspartate + Ammonia (R00485, EC 3.5.1.1). Catalysed by L-asparaginase / beta-aspartyl-peptidase: Asrgl1 (127228834).
* Sulfate <=> Adenylyl sulfate. ATP + Sulfate <=> Diphosphate + Adenylyl sulfate (R00529, EC 2.7.7.4). Catalysed by 3'-phosphoadenosine 5'-phosphosulfate synthase: Papss1 (127223024), Papss2 (127233252).
* L-Asparagine <=> L-Aspartate. ATP + L-Aspartate + L-Glutamine + H2O <=> AMP + Diphosphate + L-Asparagine + L-Glutamate (R00578, EC 6.3.5.4). Catalysed by asparagine synthase (glutamine-hydrolysing): Asns (127216454).
* N-Acetylornithine <=> L-Ornithine. N-Acetylornithine + H2O <=> Acetate + L-Ornithine (R00669, EC 3.5.1.14). Catalysed by aminoacylase: Acy1 (127237243).
* (S)-Lactate <=> Pyruvate. (S)-Lactate + NAD+ <=> Pyruvate + NADH + H+ (R00703, EC 1.1.1.27). Catalysed by L-lactate dehydrogenase: Ldhb (127213088), 127213694, 127213718, Ldhal6b (127237742).
* Ethanol <=> Acetaldehyde. Ethanol + NADP+ <=> Acetaldehyde + NADPH + H+ (R00746, EC 1.1.1.2). Catalysed by alcohol dehydrogenase (NADP+): Akr1a1 (127225219).
* Ethanol <=> Acetaldehyde. Ethanol + NAD+ <=> Acetaldehyde + NADH + H+ (R00754, EC 1.1.1.1). Catalysed by S-(hydroxymethyl)glutathione dehydrogenase / alcohol dehydrogenase: Adh5 (127222936); alcohol dehydrogenase 1/7: 127217922, 127222933, 127222934, 127222940, 127222943, 127222945, 127223141; alcohol dehydrogenase 6: 127217025, 127222937.
* 5-Phosphoribosylamine <=> 5-Phospho-alpha-D-ribose 1-diphosphate. 5-Phosphoribosylamine + Diphosphate + L-Glutamate <=> L-Glutamine + 5-Phospho-alpha-D-ribose 1-diphosphate + H2O (R01072, EC 2.4.2.14). Catalysed by amidophosphoribosyltransferase: Ppat (127232265).
* L-Leucine <=> 4-Methyl-2-oxopentanoate. L-Leucine + 2-Oxoglutarate <=> 4-Methyl-2-oxopentanoate + L-Glutamate (R01090, EC 2.6.1.42). Catalysed by branched-chain amino acid aminotransferase: Bcat1, Bcat2.
* Butanoyl-CoA <=> Crotonoyl-CoA. Butanoyl-CoA + FAD <=> FADH2 + Crotonoyl-CoA (R01175, EC 1.3.3.6, 1.3.8.1, 1.3.8.7). Catalysed by acyl-CoA oxidase: Acox1, Acox3; butyryl-CoA dehydrogenase: Acads (127215897); acyl-CoA dehydrogenase: Acadm (127230347); short-chain 2-methylacyl-CoA dehydrogenase: Acadsb (127228447).
* alpha-D-Glucose <=> beta-D-Glucose (R01602, EC 5.1.3.3). Catalysed by aldose 1-epimerase: Galm (127217019).
* beta-D-Glucose <=> beta-D-Glucose 6-phosphate. ATP + beta-D-Glucose <=> ADP + beta-D-Glucose 6-phosphate (R01600, EC 2.7.1.1, 2.7.1.2). Catalysed by hexokinase: Hk1, Hkdc1, Hk3, Hk2; glucokinase: Gck.
* beta-D-Glucose <=> beta-D-Glucose 6-phosphate. beta-D-Glucose + ADP <=> beta-D-Glucose 6-phosphate + AMP (R09086, EC 2.7.1.147). Catalysed by ADP-dependent glucokinase: Adpgk (127231827).
* alpha-D-Glucose <=> alpha-D-Glucose 6-phosphate. ATP + alpha-D-Glucose <=> ADP + alpha-D-Glucose 6-phosphate (R01786, EC 2.7.1.1, 2.7.1.2). Catalysed by hexokinase: Hk1, Hkdc1, Hk3, Hk2; glucokinase: Gck.
* (S)-3-Hydroxybutanoyl-CoA <=> Acetoacetyl-CoA. (S)-3-Hydroxybutanoyl-CoA + NAD+ <=> Acetoacetyl-CoA + NADH + H+ (R01975, EC 1.1.1.35). Catalysed by 3-hydroxyacyl-CoA dehydrogenase: 127217430, Hadh (127223027); enoyl-CoA hydratase / 3-hydroxyacyl-CoA dehydrogenase / 3,2-trans-enoyl-CoA isomerase: Ehhadh (127226986).
* 2-Hexaprenyl-3-methyl-5-hydroxy-6-methoxy-1,4-benzoquinone <=> Ubiquinone-6. 2-Hexaprenyl-3-methyl-5-hydroxy-6-methoxy-1,4-benzoquinone + S-Adenosyl-L-methionine <=> Ubiquinone-6 + S-Adenosyl-L-homocysteine (R02175, EC 2.1.1.64). Catalysed by polyprenyldihydroxybenzoate methyltransferase / 3-demethylubiquinol 3-O-methyltransferase: Coq3.
* Bilirubin <=> Bilirubin beta-diglucuronide. 2 UDP-glucuronate + Bilirubin <=> 2 UDP + Bilirubin beta-diglucuronide (R02389, EC 2.4.1.17). Catalysed by glucuronosyltransferase: 127226587, 127226588, 127226589, 127226666, 127232295, 127232296, 127232297, 127232298, 127232302, 127232303.
* Bilirubin beta-diglucuronide <=> D-Urobilinogen. Bilirubin beta-diglucuronide + 2 H2O + 3 Reduced acceptor <=> D-Urobilinogen + 2 D-Glucuronate + 3 Acceptor (R04979, EC 3.2.1.31). Catalysed by beta-glucuronidase: Gusb (127236907).
* Bilirubin <=> Biliverdin. Bilirubin + NAD+ <=> Biliverdin + NADH + H+ (R02391, EC 1.3.1.24). Catalysed by biliverdin reductase: Blvra (127221498); biliverdin reductase / flavin reductase: Blvrb (127238361).
* Bilirubin <=> Biliverdin. Bilirubin + NADP+ <=> Biliverdin + NADPH + H+ (R02393, EC 1.3.1.24). Catalysed by biliverdin reductase: Blvra; biliverdin reductase / flavin reductase: Blvrb.
* Prunasin <=> Mandelonitrile. Prunasin + H2O <=> Mandelonitrile + D-Glucose (R02558, EC 3.2.1.21). Catalysed by beta-glucosidase: 127213633.
* Long-chain acyl-CoA <=> Long-chain fatty acid. Long-chain acyl-CoA + H2O <=> Long-chain fatty acid + CoA (R09450, EC 3.1.2.2). Catalysed by acyl-coenzyme A thioesterase 1/2/4: 127230957, 127230958; acyl-coenzyme A thioesterase THEM4: Them4 (127232747); acyl-coenzyme A thioesterase 7: Acot7 (127213501); acyl-coenzyme A thioesterase THEM5: Them5 (127232772).
* Long-chain acyl-CoA <=> Long-chain alcohol. Long-chain acyl-CoA + 2 NADPH + 2 H+ <=> Long-chain alcohol + 2 NADP+ + CoA (R10104, EC 1.2.1.84). Catalysed by alcohol-forming fatty acyl-CoA reductase: Far2 (127213128), Far1 (127228217).
* Prunasin <=> Amygdalin. Prunasin + D-Glucose <=> Amygdalin + H2O (R02985, EC 3.2.1.21). Catalysed by beta-glucosidase: 127213633.
* (S)-3-Hydroxybutanoyl-CoA <=> Crotonoyl-CoA. (S)-3-Hydroxybutanoyl-CoA <=> Crotonoyl-CoA + H2O (R03026, EC 4.2.1.17). Catalysed by enoyl-CoA hydratase: Echs1 (127228504); enoyl-CoA hydratase / 3-hydroxyacyl-CoA dehydrogenase / 3,2-trans-enoyl-CoA isomerase: Ehhadh; enoyl-CoA hydratase / long-chain 3-hydroxyacyl-CoA dehydrogenase: Hadha (127220059).
* (S)-2-Methylbutanoyl-CoA <=> 2-Methylbut-2-enoyl-CoA. (S)-2-Methylbutanoyl-CoA + Acceptor <=> 2-Methylbut-2-enoyl-CoA + Reduced acceptor (R03172, EC 1.3.8.1, 1.3.8.5, 1.3.8.7). Catalysed by butyryl-CoA dehydrogenase: Acads; acyl-CoA dehydrogenase: Acadm; short-chain 2-methylacyl-CoA dehydrogenase: Acadsb.
* Links (S)-2-Methylbutanoyl-CoA and CoA. (S)-2-Methylbutanoyl-CoA + Enzyme N6-(dihydrolipoyl)lysine <=> CoA + [Dihydrolipoyllysine-residue (2-methylpropanoyl)transferase] S-(2-methylbutanoyl)dihydrolipoyllysine (R03174, EC 2.3.1.168). Catalysed by 2-oxoisovalerate dehydrogenase E2 component (dihydrolipoyl transacylase): Dbt (127223107).
* Lathosterol <=> 5alpha-Cholest-8-en-3beta-ol (R03353, EC 5.3.3.5). Catalysed by cholestenol Delta-isomerase: Ebp.
* Calcidiol <=> Vitamin D3. Calcidiol + [Oxidized NADPH---hemoprotein reductase] + H2O <=> Vitamin D3 + [Reduced NADPH---hemoprotein reductase] + Oxygen (R03611, EC 1.14.14.24). Catalysed by vitamin D 25-hydroxylase: 127228219.
* 5-Phosphoribosylamine <=> 5'-Phosphoribosylglycinamide. ATP + 5-Phosphoribosylamine + Glycine <=> ADP + Orthophosphate + 5'-Phosphoribosylglycinamide (R04144, EC 6.3.4.13). Catalysed by phosphoribosylamine--glycine ligase / phosphoribosylglycinamide formyltransferase / phosphoribosylformylglycinamidine cyclo-ligase: Gart (127227519).
* 5'-Phosphoribosylglycinamide <=> 5'-Phosphoribosyl-N-formylglycinamide. 10-Formyltetrahydrofolate + 5'-Phosphoribosylglycinamide <=> Tetrahydrofolate + 5'-Phosphoribosyl-N-formylglycinamide (R04325, EC 2.1.2.2). Catalysed by phosphoribosylamine--glycine ligase / phosphoribosylglycinamide formyltransferase / phosphoribosylformylglycinamidine cyclo-ligase: Gart.
* 5'-Phosphoribosyl-N-formylglycinamide <=> 2-(Formamido)-N1-(5'-phosphoribosyl)acetamidine. ATP + 5'-Phosphoribosyl-N-formylglycinamide + L-Glutamine + H2O <=> ADP + Orthophosphate + 2-(Formamido)-N1-(5'-phosphoribosyl)acetamidine + L-Glutamate (R04463, EC 6.3.5.3). Catalysed by phosphoribosylformylglycinamidine synthase: Pfas (127219088).
* 2-(Formamido)-N1-(5'-phosphoribosyl)acetamidine <=> Aminoimidazole ribotide. ATP + 2-(Formamido)-N1-(5'-phosphoribosyl)acetamidine <=> ADP + Orthophosphate + Aminoimidazole ribotide (R04208, EC 6.3.3.1). Catalysed by phosphoribosylamine--glycine ligase / phosphoribosylglycinamide formyltransferase / phosphoribosylformylglycinamidine cyclo-ligase: Gart.
* 1-(5-Phospho-D-ribosyl)-5-amino-4-imidazolecarboxylate <=> Aminoimidazole ribotide. 1-(5-Phospho-D-ribosyl)-5-amino-4-imidazolecarboxylate <=> Aminoimidazole ribotide + CO2 (R04209, EC 4.1.1.21). Catalysed by phosphoribosylaminoimidazole carboxylase / phosphoribosylaminoimidazole-succinocarboxamide synthase: Paics (127232266).
* 1-(5-Phospho-D-ribosyl)-5-amino-4-imidazolecarboxylate <=> 1-(5'-Phosphoribosyl)-5-amino-4-(N-succinocarboxamide)-imidazole. ATP + 1-(5-Phospho-D-ribosyl)-5-amino-4-imidazolecarboxylate + L-Aspartate <=> ADP + Orthophosphate + 1-(5'-Phosphoribosyl)-5-amino-4-(N-succinocarboxamide)-imidazole (R04591, EC 6.3.2.6). Catalysed by phosphoribosylaminoimidazole carboxylase / phosphoribosylaminoimidazole-succinocarboxamide synthase: Paics.
* 1-(5'-Phosphoribosyl)-5-amino-4-(N-succinocarboxamide)-imidazole <=> 1-(5'-Phosphoribosyl)-5-amino-4-imidazolecarboxamide. 1-(5'-Phosphoribosyl)-5-amino-4-(N-succinocarboxamide)-imidazole <=> Fumarate + 1-(5'-Phosphoribosyl)-5-amino-4-imidazolecarboxamide (R04559, EC 4.3.2.2). Catalysed by adenylosuccinate lyase: Adsl (127225823).
* 1-(5'-Phosphoribosyl)-5-amino-4-imidazolecarboxamide <=> 1-(5'-Phosphoribosyl)-5-formamido-4-imidazolecarboxamide. 10-Formyltetrahydrofolate + 1-(5'-Phosphoribosyl)-5-amino-4-imidazolecarboxamide <=> Tetrahydrofolate + 1-(5'-Phosphoribosyl)-5-formamido-4-imidazolecarboxamide (R04560, EC 2.1.2.3). Catalysed by phosphoribosylaminoimidazolecarboxamide formyltransferase / IMP cyclohydrolase: Atic.
* (2S,3S)-3-Hydroxy-2-methylbutanoyl-CoA <=> 2-Methylacetoacetyl-CoA. (2S,3S)-3-Hydroxy-2-methylbutanoyl-CoA + NAD+ <=> 2-Methylacetoacetyl-CoA + NADH + H+ (R04203, EC 1.1.1.178, 1.1.1.35). Catalysed by 3-hydroxyacyl-CoA dehydrogenase: 127217430, Hadh; enoyl-CoA hydratase / 3-hydroxyacyl-CoA dehydrogenase / 3,2-trans-enoyl-CoA isomerase: Ehhadh; 3-hydroxyacyl-CoA dehydrogenase / 3-hydroxy-2-methylbutyryl-CoA dehydrogenase: Hsd17b10 (127217690), 127231134.
* (2S,3S)-3-Hydroxy-2-methylbutanoyl-CoA <=> 2-Methylbut-2-enoyl-CoA. (2S,3S)-3-Hydroxy-2-methylbutanoyl-CoA <=> 2-Methylbut-2-enoyl-CoA + H2O (R04204, EC 4.2.1.17). Catalysed by enoyl-CoA hydratase: Echs1; enoyl-CoA hydratase / 3-hydroxyacyl-CoA dehydrogenase / 3,2-trans-enoyl-CoA isomerase: Ehhadh; enoyl-CoA hydratase / long-chain 3-hydroxyacyl-CoA dehydrogenase: Hadha.
* Lathosterol <=> 7-Dehydrocholesterol. Lathosterol + 2 Ferrocytochrome b5 + Oxygen + 2 H+ <=> 7-Dehydrocholesterol + 2 Ferricytochrome b5 + 2 H2O (R07215, EC 1.14.19.20). Catalysed by Delta7-sterol 5-desaturase: Sc5d.
* 1,7-Dimethylxanthine <=> Caffeine. Caffeine + NADPH + Oxygen + H+ <=> 1,7-Dimethylxanthine + NADP+ + Formaldehyde + H2O (R07939, EC 1.14.14.1). Catalysed by cytochrome P450 family 1 subfamily A2: 127231801.
* 1,7-Dimethylxanthine <=> 5-Acetylamino-6-formylamino-3-methyluracil (R07940, EC 2.3.1.5). Catalysed by arylamine N-acetyltransferase: 127220208, 127220209.
* 1,7-Dimethylxanthine <=> 1,7-Dimethyluric acid. 1,7-Dimethylxanthine + Oxygen + H2O <=> 1,7-Dimethyluric acid + Hydrogen peroxide (R07977, EC 1.17.3.2). Catalysed by xanthine dehydrogenase/oxidase: Xdh (127220117).
* alpha-D-Glucose <=> alpha-D-Glucose 6-phosphate. alpha-D-Glucose + ADP <=> alpha-D-Glucose 6-phosphate + AMP (R09085, EC 2.7.1.147). Catalysed by ADP-dependent glucokinase: Adpgk.
* Very-long-chain (3R)-3-hydroxyacyl-CoA <=> Very-long-chain 3-oxoacyl-CoA. Very-long-chain (3R)-3-hydroxyacyl-CoA + NADP+ <=> Very-long-chain 3-oxoacyl-CoA + NADPH + H+ (R10826, EC 1.1.1.330). Catalysed by 17beta-estradiol 17-dehydrogenase / very-long-chain 3-oxoacyl-CoA reductase: Hsd17b12 (127222209).
* Very-long-chain (3R)-3-hydroxyacyl-CoA <=> Very-long-chain trans-2,3-dehydroacyl-CoA. Very-long-chain (3R)-3-hydroxyacyl-CoA <=> Very-long-chain trans-2,3-dehydroacyl-CoA + H2O (R10827, EC 4.2.1.134). Catalysed by very-long-chain (3R)-3-hydroxyacyl-CoA dehydratase: Hacd4 (127224929), Hacd2 (127227121), Hacd3 (127231885), Hacd1 (127237408).
* Very-long-chain trans-2,3-dehydroacyl-CoA <=> Very-long-chain acyl-CoA. Very-long-chain acyl-CoA + NADP+ <=> Very-long-chain trans-2,3-dehydroacyl-CoA + NADPH + H+ (R10828, EC 1.3.1.93). Catalysed by very-long-chain enoyl-CoA reductase: Tecr (127229854).
* UDP-glucose <=> D-Glucose 1-phosphate. UDP-glucose + H2O <=> UMP + D-Glucose 1-phosphate (R00287, EC 3.6.1.9). Catalysed by ectonucleotide pyrophosphatase/phosphodiesterase family member 1/3: Enpp3 (127215072), Enpp1 (127215077).
* UDP-glucose <=> D-Glucose 1-phosphate. UTP + D-Glucose 1-phosphate <=> Diphosphate + UDP-glucose (R00289, EC 2.7.7.9). Catalysed by UTP--glucose-1-phosphate uridylyltransferase: Ugp2 (127233977).
* UDP-glucose <=> Amylose. UDP-glucose + Amylose <=> UDP + Amylose (R00292, EC 2.4.1.11). Catalysed by glycogen synthase: Gys2 (127213091), Gys1 (127213697), 127215592; glycogenin: Gyg1 (127223383).
* D-Fructose <=> D-Fructose 6-phosphate. ATP + D-Fructose <=> ADP + D-Fructose 6-phosphate (R00760, EC 2.7.1.1). Catalysed by hexokinase: Hk1, Hkdc1, Hk3, Hk2.
* Sucrose <=> D-Fructose. Sucrose + H2O <=> D-Fructose + D-Glucose (R00801, EC 3.2.1.10, 3.2.1.20, 3.2.1.48). Catalysed by sucrase-isomaltase: Si (127232655); maltase-glucoamylase: 127214238, 127214309; lysosomal alpha-glucosidase: Gaa (127219992); neutral alpha-glucosidase C: Ganc (127221593).
* (S)-3-Methyl-2-oxopentanoic acid + Enzyme N6-(lipoyl)lysine <=> [Dihydrolipoyllysine-residue (2-methylpropanoyl)transferase] S-(2-methylbutanoyl)dihydrolipoyllysine + CO2 (R04225, EC 1.2.4.4). Catalysed by 2-oxoisovalerate dehydrogenase E1 component subunit alpha: Bckdha (127238782); 2-oxoisovalerate dehydrogenase E1 component subunit beta: Bckdhb (127239041).
* Episterol + 2 Ferrocytochrome b5 + Oxygen + 2 H+ <=> 5,7,24(28)-Ergostatrienol + 2 Ferricytochrome b5 + 2 H2O (R07505). Catalysed by Delta7-sterol 5-desaturase: Sc5d.
* Enzyme N6-(dihydrolipoyl)lysine + NAD+ <=> Enzyme N6-(lipoyl)lysine + NADH + H+ (R07618, EC 1.8.1.4). Catalysed by dihydrolipoyl dehydrogenase: Dld.

[Other genes on the map]
* Pdhx (127222177): dihydrolipoamide dehydrogenase-binding protein of pyruvate dehydrogenase complex [K13997]
* Bpnt2 (127231757): Golgi-resident adenosine 3',5'-bisphosphate 3'-phosphatase [K15759; EC 3.1.3.7]

This pathway is Biosynthesis of secondary metabolites - Phodopus roborovskii (desert hamster).
KEGG pathway prob01110

[Modules complete in this genome]
* C10-C20 isoprenoid biosynthesis, non-plant eukaryotes (M00367)
* C5 isoprenoid biosynthesis, mevalonate pathway (M00095)
* Heme biosynthesis, animals and fungi, glycine => heme (M00868)
